Cardiolipin Biosynthesis CL(16:1(9Z)/22:5(4Z,7Z,10Z,13Z,16Z)/22:5(7Z,10Z,13Z,16Z,19Z)/18:1(11Z)) (SMP0069290, PW070303)

Organism: Mus musculus
Category: Metabolic

Steps
1. NADH + Dihydroxyacetone phosphate + Hydrogen Ion => NAD + Glycerol 3-phosphate; enzyme: Glycerol-3-phosphate dehydrogenase [NAD(+)], cytoplasmic (Gpd1)
2. Palmitoleyl-CoA + Glycerol 3-phosphate => Coenzyme A + LPA(16:1(9Z)/0:0); enzyme: Glycerol-3-phosphate acyltransferase 1, mitochondrial (Gpam)
3. Osbondoyl-CoA + LPA(16:1(9Z)/0:0) => PA(16:1(9Z)/22:5(4Z,7Z,10Z,13Z,16Z)) + Coenzyme A; enzyme: 1-acyl-sn-glycerol-3-phosphate acyltransferase epsilon (Agpat5)
4. Transport: PA(16:1(9Z)/22:5(4Z,7Z,10Z,13Z,16Z)) [Mitochondrial Outer Membrane] => PA(16:1(9Z)/22:5(4Z,7Z,10Z,13Z,16Z)) [Mitochondrial Inner Membrane]
5. PA(16:1(9Z)/22:5(4Z,7Z,10Z,13Z,16Z)) + Cytidine triphosphate => Pyrophosphate + CDP-DG(16:1(9Z)/22:5(4Z,7Z,10Z,13Z,16Z)); enzyme: Phosphatidate cytidylyltransferase 2 (Cds2); EC 2.7.7.41
6. Glycerol 3-phosphate + CDP-DG(16:1(9Z)/22:5(4Z,7Z,10Z,13Z,16Z)) => Cytidine monophosphate + PGP(16:1(9Z)/22:5(4Z,7Z,10Z,13Z,16Z)); enzyme: CDP-diacylglycerol--glycerol-3-phosphate 3-phosphatidyltransferase, mitochondrial (Pgs1); EC 2.7.8.5
7. PGP(16:1(9Z)/22:5(4Z,7Z,10Z,13Z,16Z)) + Water => PG(16:1(9Z)/22:5(4Z,7Z,10Z,13Z,16Z)) + Phosphate; enzyme: Phosphatidylglycerophosphatase and protein-tyrosine phosphatase 1 (Ptpmt1)
8. CDP-DG(22:5(7Z,10Z,13Z,16Z,19Z)/18:1(11Z)) + PG(16:1(9Z)/22:5(4Z,7Z,10Z,13Z,16Z)) => Cytidine monophosphate + CL(16:1(9Z)/22:5(4Z,7Z,10Z,13Z,16Z)/22:5(7Z,10Z,13Z,16Z,19Z)/18:1(11Z)); enzyme: Cardiolipin synthase (CMP-forming) (Crls1)

Linked pathways
Glycolysis via Dihydroxyacetone phosphate

Proteins
Glycerol-3-phosphate acyltransferase 1, mitochondrial (Gpam, Q61586); Phosphatidylglycerophosphatase and protein-tyrosine phosphatase 1 (Ptpmt1, Q66GT5); CDP-diacylglycerol--glycerol-3-phosphate 3-phosphatidyltransferase, mitochondrial (Pgs1, Q8BHF7); Phosphatidate cytidylyltransferase 2 (Cds2, Q99L43); 1-acyl-sn-glycerol-3-phosphate acyltransferase epsilon (Agpat5, Q9D1E8); Cardiolipin synthase (CMP-forming) (Crls1, Q80ZM8); Glycerol-3-phosphate dehydrogenase [NAD(+)], cytoplasmic (Gpd1, P13707)

Metabolites
CDP-DG(16:1(9Z)/22:5(4Z,7Z,10Z,13Z,16Z)); CDP-DG(22:5(7Z,10Z,13Z,16Z,19Z)/18:1(11Z)); CL(16:1(9Z)/22:5(4Z,7Z,10Z,13Z,16Z)/22:5(7Z,10Z,13Z,16Z,19Z)/18:1(11Z)); Coenzyme A; Cytidine monophosphate; Cytidine triphosphate; Dihydroxyacetone phosphate; Glycerol 3-phosphate; Hydrogen Ion; LPA(16:1(9Z)/0:0); NAD; NADH; Osbondoyl-CoA; PA(16:1(9Z)/22:5(4Z,7Z,10Z,13Z,16Z)); PG(16:1(9Z)/22:5(4Z,7Z,10Z,13Z,16Z)); PGP(16:1(9Z)/22:5(4Z,7Z,10Z,13Z,16Z)); Palmitoleyl-CoA; Phosphate; Pyrophosphate; Water

Summary
Cardiolipin (CL) is an important component of the inner mitochondrial membrane where it constitutes about 20% of the total lipid composition. It is essential for the optimal function of numerous enzymes that are involved in mitochondrial energy metabolism (Wikipedia). Cardiolipin biosynthesis occurs mainly in the mitochondria, but there also exists an alternative synthesis route for CDP-diacylglycerol that takes place in the endoplasmic reticulum. This second route may supplement this pathway. All membrane-localized enzymes are coloured dark green in the image. First, dihydroxyacetone phosphate (or glycerone phosphate) from glycolysis is used by the cytosolic enzyme glycerol-3-phosphate dehydrogenase [NAD(+)] to synthesize sn-glycerol 3-phosphate. Second, the mitochondrial outer membrane enzyme glycerol-3-phosphate acyltransferase esterifies an acyl-group to the sn-1 position of sn-glycerol 3-phosphate to form 1-acyl-sn-glycerol 3-phosphate (lysophosphatidic acid or LPA). Third, the enzyme 1-acyl-sn-glycerol-3-phosphate acyltransferase converts LPA into phosphatidic acid (PA or 1,2-diacyl-sn-glycerol 3-phosphate) by esterifying an acyl-group to the sn-2 position of the glycerol backbone. PA is then transferred to the inner mitochondrial membrane to continue cardiolipin synthesis. Fourth, magnesium-dependent phosphatidate cytidylyltransferase catalyzes the conversion of PA into CDP-diacylglycerol. Fifth, CDP-diacylglycerol--glycerol-3-phosphate 3-phosphatidyltransferase synthesizes phosphatidylglycerophosphate (PGP). Sixth, phosphatidylglycerophosphatase and protein-tyrosine phosphatase dephosphorylates PGP to form phosphatidylglycerol (PG). Last, cardiolipin synthase catalyzes the synthesis of cardiolipin by transferring a phosphatidyl group from a second CDP-diacylglycerol to PG. It requires a divalent metal cation cofactor.